Methionine Metabolism in an organism or community that the file does not name
Subsystem of G2M07 (sirno/niche_expansion_data), a genome-scale metabolic model of an organism or community that the file does not name. It holds 14 reactions and 14 genes.
The model file names no subsystems; reactions are grouped by the subsystem or pathway that their identifiers have in BiGG, VMH, KEGG or MetaCyc, so a group may be only a fragment of its pathway.

1. Cystathionine b-lyase (CYSTL), EC 4.4.1.8
   L-Cystathionine + H2O -> L-Homocysteine + Ammonium + Pyruvate  (cytosol)
   Genes: SEED_fig_6666666_304741_peg_2055

2. Adenosylhomocysteinase (AHCi), EC 3.3.1.1
   S-Adenosyl-L-homocysteine + H2O <-> Adenosine + L-Homocysteine  (cytosol)
   Genes: SEED_fig_6666666_304741_peg_1086

3. Methionine synthase (METS), EC 2.1.1.13
   5-Methyltetrahydrofolate + L-Homocysteine -> H+ + L-Methionine + 5,6,7,8-Tetrahydrofolate  (cytosol)
   Genes: SEED_fig_6666666_304741_peg_1596 or SEED_fig_6666666_304741_peg_480

4. Methionine adenosyltransferase (METAT), EC 2.5.1.6
   ATP + H2O + L-Methionine -> S-Adenosyl-L-methionine + Phosphate + Diphosphate  (cytosol)
   Genes: SEED_fig_6666666_304741_peg_1084

5. Cytosine 5 methyltransferase (CYTOM), EC 2.1.1.37
   S-Adenosyl-L-methionine + Cytosine <-> S-Adenosyl-L-homocysteine + H+ + 5-Methylcytosine  (cytosol)

6. Methionine g lyase (METGL), EC 4.4.1.11
   H2O + L-Methionine -> 2-Oxobutanoate + Ammonium + Methanethiol  (cytosol)
   Genes: SEED_fig_6666666_304741_peg_2566

7. Methionine oxidation (spontaneous) (METOX1s)
   Hydrogen peroxide + L-Methionine -> H2O + L-Methionine Sulfoxide  (cytosol)
   Genes: none (spontaneous)

8. L-methionine-S-oxide reductase (METSOXR1), EC 1.8.4.14
   L-Methionine Sulfoxide + Reduced thioredoxin -> H2O + L-Methionine + Oxidized thioredoxin  (cytosol)
   Genes: SEED_fig_6666666_304741_peg_1033 or SEED_fig_6666666_304741_peg_2630 or (SEED_fig_6666666_304741_peg_1033 and SEED_fig_6666666_304741_peg_2630) or (SEED_fig_6666666_304741_peg_2008 and SEED_fig_6666666_304741_peg_2630)

9. Methionine oxidation 2 (spontaneous) (METOX2s)
   Hydrogen peroxide + L-Methionine -> H2O + L-methionine-R-sulfoxide  (cytosol)
   Genes: none (spontaneous)

10. L-methionine-R-sulfoxide reductase (METSOXR2), EC 1.8.4.14
   L-methionine-R-sulfoxide + Reduced thioredoxin -> H2O + L-Methionine + Oxidized thioredoxin  (cytosol)
   Genes: SEED_fig_6666666_304741_peg_1033 or SEED_fig_6666666_304741_peg_604 or (SEED_fig_6666666_304741_peg_1033 and SEED_fig_6666666_304741_peg_604) or (SEED_fig_6666666_304741_peg_2008 and SEED_fig_6666666_304741_peg_604)

11. METS (METS_1), EC 2.1.1.13
   5-Methyltetrahydrofolate + L-Homocysteine -> L-Methionine + 5,6,7,8-Tetrahydrofolate  (cytosol)
   Genes: SEED_fig_6666666_304741_peg_1596 or SEED_fig_6666666_304741_peg_480

12. Homoserine O trans acetylase (HSERTA), EC 2.3.1.31
   Acetyl-CoA + L-Homoserine <-> CoA + O Acetyl L homoserine  (cytosol)
   Genes: SEED_fig_6666666_304741_peg_763 and SEED_fig_6666666_304741_peg_764

13. O acetylhomoserine  thiol  lyase (AHSERL2), EC 2.5.1.49
   Hydrogen sulfide + O Acetyl L homoserine -> Acetate + H+ + L-Homocysteine  (cytosol)
   Genes: SEED_fig_6666666_304741_peg_1570 or SEED_fig_6666666_304741_peg_924

14. Homoserine O-succinyltransferase (HSST), EC 2.3.1.46
   L-Homoserine + Succinyl-CoA -> CoA + O-Succinyl-L-homoserine  (cytosol)